pairedModel_3B05_Kbase.sbml_AS40_Kbase (ashi198/FBA_analysis): Transport (part 2 of 2)
Organism: an organism or community that the file does not name
239 reactions.
The model file names no subsystems; reactions are grouped by the subsystem or pathway that their identifiers have in BiGG, VMH, KEGG or MetaCyc, so a group may be only a fragment of its pathway.

- Cl [cytosol_0] <=> Cl [extracellular space]. chloride Cl 1 transport via diffusion extracellular to periplasm, no gene assigned. PROTEIN_ASSOCIATION:(3B05.fsa_assembly.RAST.CDS.1466 or 3B05.fsa_assembly.RAST.CDS.1466)
- ATP [cytosol_0] + H2O [cytosol_0] + Hg2 plus [cytosol_0] => H plus [cytosol_0] + ADP [cytosol_0] + Phosphate [cytosol_0] + Hg2 plus [extracellular space]. Mercury Hg plus 2 ABC transporter periplasm, no gene assigned. PROTEIN_ASSOCIATION:3B05.fsa_assembly.RAST.CDS.1568
- ATP [cytosol_0] + H2O [cytosol_0] + L Arginine [extracellular space] => H plus [cytosol_0] + ADP [cytosol_0] + Phosphate [cytosol_0] + L Arginine [cytosol_0]. ATP phosphohydrolase polar amino acid importing, no gene assigned. PROTEIN_ASSOCIATION:3B05.fsa_assembly.RAST.CDS.1384
- ATP [cytosol_0] + H2O [cytosol_0] + Maltohexaose [extracellular space] => H plus [cytosol_0] + ADP [cytosol_0] + Phosphate [cytosol_0] + Maltohexaose [cytosol_0]. maltohexaose transport via ABC system periplasm, no gene assigned. PROTEIN_ASSOCIATION:3B05.fsa_assembly.RAST.CDS.245
- ATP [cytosol_0] + H2O [cytosol_0] + L Isoleucine [extracellular space] => H plus [cytosol_0] + ADP [cytosol_0] + Phosphate [cytosol_0] + L Isoleucine [cytosol_0]. nonpolar amino acid transporting ATPase, no gene assigned. PROTEIN_ASSOCIATION:(3B05.fsa_assembly.RAST.CDS.869 or 3B05.fsa_assembly.RAST.CDS.866 or 3B05.fsa_assembly.RAST.CDS.868 or (3B05.fsa_assembly.RAST.CDS.1815 or 3B05.fsa_assembly.RAST.CDS.867) or 3B05.fsa_assembly.RAST.CDS.870)
- ATP [cytosol_0] + H2O [cytosol_0] + Vitamin B12 [extracellular space] => H plus [cytosol_0] + ADP [cytosol_0] + Phosphate [cytosol_0] + Vitamin B12 [cytosol_0]. Vitamin ABC transport, no gene assigned. PROTEIN_ASSOCIATION:3B05.fsa_assembly.RAST.CDS.3024
- ATP [cytosol_0] + H2O [cytosol_0] + L Glutamine [extracellular space] => H plus [cytosol_0] + ADP [cytosol_0] + Phosphate [cytosol_0] + L Glutamine [cytosol_0]. ATP phosphohydrolase polar amino acid importing, no gene assigned. PROTEIN_ASSOCIATION:3B05.fsa_assembly.RAST.CDS.2747
- ATP [cytosol_0] + H2O [cytosol_0] + L Valine [extracellular space] => H plus [cytosol_0] + ADP [cytosol_0] + Phosphate [cytosol_0] + L Valine [cytosol_0]. nonpolar amino acid transporting ATPase, no gene assigned. PROTEIN_ASSOCIATION:(3B05.fsa_assembly.RAST.CDS.869 or 3B05.fsa_assembly.RAST.CDS.866 or 3B05.fsa_assembly.RAST.CDS.868 or (3B05.fsa_assembly.RAST.CDS.867 or 3B05.fsa_assembly.RAST.CDS.1815) or 3B05.fsa_assembly.RAST.CDS.870)
- Methanol [extracellular space] <=> Methanol [cytosol_0]. Methanol diffusion, no gene assigned. PROTEIN_ASSOCIATION:Unknown
- ATP [cytosol_0] + H2O [cytosol_0] + Thiamin [extracellular space] => H plus [cytosol_0] + ADP [cytosol_0] + Phosphate [cytosol_0] + Thiamin [cytosol_0]. thiamine transport via ABC system, no gene assigned. PROTEIN_ASSOCIATION:(3B05.fsa_assembly.RAST.CDS.1076 and 3B05.fsa_assembly.RAST.CDS.1078 and 3B05.fsa_assembly.RAST.CDS.1077)
- ATP [cytosol_0] + H2O [cytosol_0] + tungstate [extracellular space] => H plus [cytosol_0] + ADP [cytosol_0] + Phosphate [cytosol_0] + tungstate [cytosol_0]. tungstate transport via ABC system periplasm, no gene assigned. PROTEIN_ASSOCIATION:(3B05.fsa_assembly.RAST.CDS.3383 or 3B05.fsa_assembly.RAST.CDS.3382)
- ATP [cytosol_0] + H2O [cytosol_0] + Glycerol [extracellular space] => H plus [cytosol_0] + ADP [cytosol_0] + Phosphate [cytosol_0] + Glycerol [cytosol_0]. TRANS RXNAVI 26732cebrachyexpGLYCEROL, no gene assigned. PROTEIN_ASSOCIATION:(3B05.fsa_assembly.RAST.CDS.2574 or 3B05.fsa_assembly.RAST.CDS.2577 or 3B05.fsa_assembly.RAST.CDS.2576 or 3B05.fsa_assembly.RAST.CDS.2571 or 3B05.fsa_assembly.RAST.CDS.2575)
- ATP [cytosol_0] + H2O [cytosol_0] + Calomide [extracellular space] => H plus [cytosol_0] + ADP [cytosol_0] + Phosphate [cytosol_0] + Calomide [cytosol_0]. Adenosylcobalamin transport via ABC system periplasm, no gene assigned. PROTEIN_ASSOCIATION:3B05.fsa_assembly.RAST.CDS.3024
- ATP [cytosol_0] + H2O [cytosol_0] + Ala [extracellular space] => H plus [cytosol_0] + ADP [cytosol_0] + Phosphate [cytosol_0] + Ala [cytosol_0]. D alanyl D alanine DalaDala transport via ABC system periplasm, no gene assigned. PROTEIN_ASSOCIATION:(3B05.fsa_assembly.RAST.CDS.3006 or 3B05.fsa_assembly.RAST.CDS.3008 or 3B05.fsa_assembly.RAST.CDS.3010)
- Niacin [extracellular space] <=> Niacin [cytosol_0]. Nicotinate transport Plasma membrane, no gene assigned. PROTEIN_ASSOCIATION:Unknown
- Pyridoxal [extracellular space] <=> Pyridoxal [cytosol_0]. Pyridoxal transport, no gene assigned. PROTEIN_ASSOCIATION:Unknown
- 1 2 Diacyl sn glycerol dioctadecanoyl [extracellular space] => 1 2 Diacyl sn glycerol dioctadecanoyl [cytosol_0]. 1 2 diacylglycerol transport via flipping periplasm to cytoplasm n C18 0, no gene assigned. PROTEIN_ASSOCIATION:Unknown
- H2O [extracellular space] <=> H2O [cytosol_0]. TRANS RXNBWI 115401cemaizeexpOH, no gene assigned. PROTEIN_ASSOCIATION:AS40.fsa_assembly.RAST.CDS.716
- ATP [cytosol_0] + H2O [cytosol_0] + Phosphate [extracellular space] => H plus [cytosol_0] + ADP [cytosol_0] + 2 Phosphate [cytosol_0]. phosphate transporting ATPase, no gene assigned. PROTEIN_ASSOCIATION:(AS40.fsa_assembly.RAST.CDS.1683 or AS40.fsa_assembly.RAST.CDS.2139)
- H plus [extracellular space] + Nitrite [extracellular space] <=> H plus [cytosol_0] + Nitrite [cytosol_0]. nitrite transport in via proton symport reversible, no gene assigned. PROTEIN_ASSOCIATION:AS40.fsa_assembly.RAST.CDS.2825
- 2 H plus [cytosol_0] + H2 [cytosol_0] + Ubiquinone 8 [cytosol_0] => 2 H plus [extracellular space] + Ubiquinol 8 [cytosol_0]. hydrogenase ubiquinone 8 2 protons periplasm, no gene assigned. PROTEIN_ASSOCIATION:AS40.fsa_assembly.RAST.CDS.3146
- H plus [extracellular space] + Fumarate [extracellular space] => H plus [cytosol_0] + Fumarate [cytosol_0]. Transport of dicarboxylates extracellular, no gene assigned. PROTEIN_ASSOCIATION:AS40.fsa_assembly.RAST.CDS.2889
- 4 H plus [extracellular space] + ADP [cytosol_0] + Phosphate [cytosol_0] <=> 3 H plus [cytosol_0] + ATP [cytosol_0] + H2O [cytosol_0]. F1 ATPase, no gene assigned. PROTEIN_ASSOCIATION:((AS40.fsa_assembly.RAST.CDS.1291 and AS40.fsa_assembly.RAST.CDS.1290 and AS40.fsa_assembly.RAST.CDS.1289 and AS40.fsa_assembly.RAST.CDS.1382 and AS40.fsa_assembly.RAST.CDS.1383) or AS40.fsa_assembly.RAST.CDS.1292 or AS40.fsa_assembly.RAST.CDS.1293 or AS40.fsa_assembly.RAST.CDS.1294)
- H plus [cytosol_0] + Na plus [extracellular space] <=> H plus [extracellular space] + Na plus [cytosol_0]. TRANS RXNBWI 115525cemaizeexpNA plus, no gene assigned. PROTEIN_ASSOCIATION:(AS40.fsa_assembly.RAST.CDS.1195 or AS40.fsa_assembly.RAST.CDS.1043 or AS40.fsa_assembly.RAST.CDS.2420 or (AS40.fsa_assembly.RAST.CDS.3262 and AS40.fsa_assembly.RAST.CDS.2420) or AS40.fsa_assembly.RAST.CDS.3662 or AS40.fsa_assembly.RAST.CDS.1958)
- H plus [extracellular space] + Nitrate [extracellular space] => H plus [cytosol_0] + Nitrate [cytosol_0]. nitrate transport in via proton symport, no gene assigned. PROTEIN_ASSOCIATION:AS40.fsa_assembly.RAST.CDS.2825
- 2 H plus [cytosol_0] + Menaquinol 8 [cytosol_0] + Nitrate [cytosol_0] => 2 H plus [extracellular space] + Nitrite [cytosol_0] + H2O [cytosol_0] + Menaquinone 8 [cytosol_0]. Nitrate reductase Menaquinol 8 periplasm, no gene assigned. PROTEIN_ASSOCIATION:((AS40.fsa_assembly.RAST.CDS.2819 or AS40.fsa_assembly.RAST.CDS.2820) or AS40.fsa_assembly.RAST.CDS.2826)
- 3 H plus [extracellular space] + Nitrate [cytosol_0] + Cytochrome C red [cytosol_0] => Nitrite [cytosol_0] + H2O [cytosol_0] + Cytochrome C ox [cytosol_0]. Nitrate reductase cytochrome c type 2 protons translocated, no gene assigned. PROTEIN_ASSOCIATION:(AS40.fsa_assembly.RAST.CDS.2826 or (AS40.fsa_assembly.RAST.CDS.2819 or AS40.fsa_assembly.RAST.CDS.2820))
- H plus [extracellular space] + Adenosine [extracellular space] <=> H plus [cytosol_0] + Adenosine [cytosol_0]. TRANS RXN 203ce, no gene assigned. PROTEIN_ASSOCIATION:AS40.fsa_assembly.RAST.CDS.836
- 2 H plus [cytosol_0] + Ubiquinol 8 [cytosol_0] + Nitrate [cytosol_0] => 2 H plus [extracellular space] + Nitrite [cytosol_0] + H2O [cytosol_0] + Ubiquinone 8 [cytosol_0]. Nitrate reductase Ubiquinol 8 periplasm, no gene assigned. PROTEIN_ASSOCIATION:AS40.fsa_assembly.RAST.CDS.2826
- H plus [extracellular space] + Succinate [extracellular space] <=> H plus [cytosol_0] + Succinate [cytosol_0]. Transport of succinate extracellular, no gene assigned. PROTEIN_ASSOCIATION:AS40.fsa_assembly.RAST.CDS.2889
- 4 H plus [cytosol_0] + 0.5 O2 [cytosol_0] + cytochrome bo red [cytosol_0] => 2 H plus [extracellular space] + H2O [cytosol_0] + cytochrome bo ox [cytosol_0]. cytochrome bd oxidase 2 protons translocated, no gene assigned. PROTEIN_ASSOCIATION:Unknown
- H plus [extracellular space] + ARSENOBETAINE [extracellular space] <=> H plus [cytosol_0] + ARSENOBETAINE [cytosol_0]. arsenobetaine transport in via proton symport, no gene assigned. PROTEIN_ASSOCIATION:AS40.fsa_assembly.RAST.CDS.3173
- H plus [cytosol_0] + Acetate [cytosol_0] => H plus [extracellular space] + Acetate [extracellular space]. acetate reversible transport via proton symport, no gene assigned. PROTEIN_ASSOCIATION:Unknown
- H plus [extracellular space] + Deoxyuridine [extracellular space] <=> H plus [cytosol_0] + Deoxyuridine [cytosol_0]. TRANS RXN 108Fcp, no gene assigned. PROTEIN_ASSOCIATION:AS40.fsa_assembly.RAST.CDS.836
- PPi [cytosol_0] + H plus [cytosol_0] => H plus [extracellular space] + PPi [extracellular space]. phosphate ABC transporter permease protein, no gene assigned. PROTEIN_ASSOCIATION:AS40.fsa_assembly.RAST.CDS.1029
- H plus [extracellular space] + Inosine [extracellular space] <=> H plus [cytosol_0] + Inosine [cytosol_0]. TRANS RXNBWI 115572cemaizeexpINOSINE, no gene assigned. PROTEIN_ASSOCIATION:AS40.fsa_assembly.RAST.CDS.836
- H plus [extracellular space] + Cytidine [extracellular space] <=> H plus [cytosol_0] + Cytidine [cytosol_0]. Transport of cytidine extracellular, no gene assigned. PROTEIN_ASSOCIATION:AS40.fsa_assembly.RAST.CDS.836
- H plus [extracellular space] + Thymidine [extracellular space] <=> H plus [cytosol_0] + Thymidine [cytosol_0]. Transport of thymidine extracellular, no gene assigned. PROTEIN_ASSOCIATION:AS40.fsa_assembly.RAST.CDS.836
- H plus [extracellular space] + K plus [extracellular space] <=> H plus [cytosol_0] + K plus [cytosol_0]. TRANS RXN 3ce, no gene assigned. PROTEIN_ASSOCIATION:(AS40.fsa_assembly.RAST.CDS.1818 or AS40.fsa_assembly.RAST.CDS.1819)
- 2.5 H plus [cytosol_0] + Ubiquinol 8 [cytosol_0] + 0.5 O2 [cytosol_0] => 2.5 H plus [extracellular space] + H2O [cytosol_0] + Ubiquinone 8 [cytosol_0]. cytochrome oxidase bo3 ubiquinol 8 25 protons, no gene assigned. PROTEIN_ASSOCIATION:((AS40.fsa_assembly.RAST.CDS.3146 and AS40.fsa_assembly.RAST.CDS.3147) or AS40.fsa_assembly.RAST.CDS.1033)
- H plus [extracellular space] + Deoxyadenosine [extracellular space] <=> H plus [cytosol_0] + Deoxyadenosine [cytosol_0]. Transport of deoxyadenosine extracellular, no gene assigned. PROTEIN_ASSOCIATION:AS40.fsa_assembly.RAST.CDS.836
- H plus [extracellular space] + Uridine [extracellular space] <=> H plus [cytosol_0] + Uridine [cytosol_0]. Uridine permease, no gene assigned. PROTEIN_ASSOCIATION:AS40.fsa_assembly.RAST.CDS.836
- H plus [extracellular space] + Deoxycytidine [extracellular space] <=> H plus [cytosol_0] + Deoxycytidine [cytosol_0]. Transport of deoxycytidine extracellular, no gene assigned. PROTEIN_ASSOCIATION:AS40.fsa_assembly.RAST.CDS.836
- H plus [extracellular space] + Xylose [extracellular space] <=> H plus [cytosol_0] + Xylose [cytosol_0]. D xylose transport in via proton symport, no gene assigned. PROTEIN_ASSOCIATION:(AS40.fsa_assembly.RAST.CDS.3473 or AS40.fsa_assembly.RAST.CDS.2333)
- H plus [extracellular space] + L Alanine [extracellular space] <=> H plus [cytosol_0] + L Alanine [cytosol_0]. TRANS RXNBWI 115637cemaizeexpL ALPHA ALANINE, no gene assigned. PROTEIN_ASSOCIATION:AS40.fsa_assembly.RAST.CDS.1984
- Na plus [extracellular space] + L Alanine [extracellular space] <=> L Alanine [cytosol_0] + Na plus [cytosol_0]. Alanine Sodium symporter, no gene assigned. PROTEIN_ASSOCIATION:AS40.fsa_assembly.RAST.CDS.1984
- L Glutamate [extracellular space] + Na plus [extracellular space] <=> L Glutamate [cytosol_0] + Na plus [cytosol_0]. Na plus glutamate symport, no gene assigned. PROTEIN_ASSOCIATION:AS40.fsa_assembly.RAST.CDS.2390
- H plus [extracellular space] + L Glutamate [extracellular space] <=> H plus [cytosol_0] + L Glutamate [cytosol_0]. TRANS RXNBWI 115637cemaizeexpGLT, no gene assigned. PROTEIN_ASSOCIATION:Unknown
- H plus [extracellular space] + Deoxyguanosine [extracellular space] <=> H plus [cytosol_0] + Deoxyguanosine [cytosol_0]. deoxyguanosine transport in via proton symport periplasm, no gene assigned. PROTEIN_ASSOCIATION:AS40.fsa_assembly.RAST.CDS.836
- H plus [extracellular space] + Deoxyinosine [extracellular space] <=> H plus [cytosol_0] + Deoxyinosine [cytosol_0]. TRANS RXN 108Ecp, no gene assigned. PROTEIN_ASSOCIATION:AS40.fsa_assembly.RAST.CDS.836
- H plus [extracellular space] + D Alanine [extracellular space] <=> H plus [cytosol_0] + D Alanine [cytosol_0]. D alanine transport via proton symport, no gene assigned. PROTEIN_ASSOCIATION:AS40.fsa_assembly.RAST.CDS.1984
- H plus [extracellular space] + D Galactonate [extracellular space] <=> H plus [cytosol_0] + D Galactonate [cytosol_0]. TRANS RXN 16cp, no gene assigned. PROTEIN_ASSOCIATION:AS40.fsa_assembly.RAST.CDS.3467
- H plus [cytosol_0] + Phosphate [cytosol_0] => H plus [extracellular space] + Phosphate [extracellular space]. Inorganic phosphate transporter, no gene assigned. PROTEIN_ASSOCIATION:AS40.fsa_assembly.RAST.CDS.1029
- H plus [extracellular space] + K plus [extracellular space] + Zn2 plus [cytosol_0] <=> H plus [cytosol_0] + K plus [cytosol_0] + Zn2 plus [extracellular space]. ZN2t4, no gene assigned. PROTEIN_ASSOCIATION:AS40.fsa_assembly.RAST.CDS.1209
- H plus [extracellular space] + BET [extracellular space] <=> H plus [cytosol_0] + BET [cytosol_0]. Glycine betaine transport via proton symport reversible, no gene assigned. PROTEIN_ASSOCIATION:AS40.fsa_assembly.RAST.CDS.3173
- H plus [extracellular space] + Cd2 plus [cytosol_0] + K plus [extracellular space] <=> H plus [cytosol_0] + Cd2 plus [extracellular space] + K plus [cytosol_0]. cadminum transport out via antiport, no gene assigned. PROTEIN_ASSOCIATION:AS40.fsa_assembly.RAST.CDS.1209
- 2 H plus [cytosol_0] + 0.5 O2 [cytosol_0] + Menaquinol 8 [cytosol_0] => 2 H plus [extracellular space] + H2O [cytosol_0] + Menaquinone 8 [cytosol_0]. cytochrome oxidase bd menaquinol 8 2 protons periplasm, no gene assigned. PROTEIN_ASSOCIATION:(AS40.fsa_assembly.RAST.CDS.3146 or AS40.fsa_assembly.RAST.CDS.3147 or AS40.fsa_assembly.RAST.CDS.1033)
- H plus [extracellular space] + Mn2 plus [extracellular space] => H plus [cytosol_0] + Mn2 plus [cytosol_0]. manganese transport in via proton symport, no gene assigned. PROTEIN_ASSOCIATION:AS40.fsa_assembly.RAST.CDS.3297
- H plus [extracellular space] + L Fucose [extracellular space] <=> H plus [cytosol_0] + L Fucose [cytosol_0]. L fucose transport via proton symport, no gene assigned. PROTEIN_ASSOCIATION:(AS40.fsa_assembly.RAST.CDS.3573 or AS40.fsa_assembly.RAST.CDS.3302 or AS40.fsa_assembly.RAST.CDS.113)
- H plus [extracellular space] + Sulfate [extracellular space] <=> H plus [cytosol_0] + Sulfate [cytosol_0]. sulfate transport in via proton symport, no gene assigned. PROTEIN_ASSOCIATION:AS40.fsa_assembly.RAST.CDS.2067
- H plus [extracellular space] + PAN [extracellular space] <=> H plus [cytosol_0] + PAN [cytosol_0]. Pantothenate reversible transport via proton symport, no gene assigned. PROTEIN_ASSOCIATION:Unknown
- H plus [extracellular space] + L Serine [extracellular space] <=> H plus [cytosol_0] + L Serine [cytosol_0]. TRANS RXNBWI 115637cemaizeexpSER, no gene assigned. PROTEIN_ASSOCIATION:Unknown
- H plus [extracellular space] + L Threonine [extracellular space] <=> H plus [cytosol_0] + L Threonine [cytosol_0]. TRANS RXNBWI 115637cemaizeexpTHR, no gene assigned. PROTEIN_ASSOCIATION:Unknown
- H plus [extracellular space] + L Proline [extracellular space] <=> H plus [cytosol_0] + L Proline [cytosol_0]. TRANS RXNBWI 115637cemaizeexpPRO, no gene assigned. PROTEIN_ASSOCIATION:Unknown
- H plus [extracellular space] + L Cysteine [extracellular space] <=> H plus [cytosol_0] + L Cysteine [cytosol_0]. TRANS RXNBWI 115637cemaizeexpCYS, no gene assigned. PROTEIN_ASSOCIATION:Unknown
- H plus [extracellular space] + Putrescine [extracellular space] <=> H plus [cytosol_0] + Putrescine [cytosol_0]. Transport of putrescine extracellular, no gene assigned. PROTEIN_ASSOCIATION:Unknown
- H plus [extracellular space] + L Arginine [extracellular space] <=> H plus [cytosol_0] + L Arginine [cytosol_0]. TRANS RXNBWI 115637cemaizeexpARG, no gene assigned. PROTEIN_ASSOCIATION:Unknown
- H plus [extracellular space] + L Tyrosine [extracellular space] <=> H plus [cytosol_0] + L Tyrosine [cytosol_0]. TRANS RXNBWI 115637cemaizeexpTYR, no gene assigned. PROTEIN_ASSOCIATION:Unknown
- H plus [extracellular space] + Thiamin [extracellular space] <=> H plus [cytosol_0] + Thiamin [cytosol_0]. Thiamine transporter, no gene assigned. PROTEIN_ASSOCIATION:Unknown
- H plus [extracellular space] + L Tryptophan [extracellular space] <=> H plus [cytosol_0] + L Tryptophan [cytosol_0]. TRANS RXNBWI 115637cemaizeexpTRP, no gene assigned. PROTEIN_ASSOCIATION:Unknown
- H plus [extracellular space] + L Asparagine [extracellular space] <=> H plus [cytosol_0] + L Asparagine [cytosol_0]. TRANS RXNBWI 115637cemaizeexpASN, no gene assigned. PROTEIN_ASSOCIATION:Unknown
- H plus [extracellular space] + L Leucine [extracellular space] <=> H plus [cytosol_0] + L Leucine [cytosol_0]. TRANS RXNBWI 115637cemaizeexpLEU, no gene assigned. PROTEIN_ASSOCIATION:Unknown
- H plus [extracellular space] + L Phenylalanine [extracellular space] <=> H plus [cytosol_0] + L Phenylalanine [cytosol_0]. TRANS RXNBWI 115637cemaizeexpPHE, no gene assigned. PROTEIN_ASSOCIATION:Unknown
- H plus [extracellular space] + L Histidine [extracellular space] <=> H plus [cytosol_0] + L Histidine [cytosol_0]. TRANS RXNBWI 115637cemaizeexpHIS, no gene assigned. PROTEIN_ASSOCIATION:Unknown
- ATP [cytosol_0] + H2O [cytosol_0] + Heme [extracellular space] <=> H plus [cytosol_0] + ADP [cytosol_0] + Phosphate [cytosol_0] + Heme [cytosol_0]. Heme transport via ABC system, no gene assigned. PROTEIN_ASSOCIATION:Unknown
- H plus [extracellular space] + Glycine [extracellular space] <=> H plus [cytosol_0] + Glycine [cytosol_0]. TRANS RXNBWI 115637cemaizeexpGLY, no gene assigned. PROTEIN_ASSOCIATION:Unknown
- Na plus [extracellular space] + Glycine [extracellular space] <=> Glycine [cytosol_0] + Na plus [cytosol_0]. glycine transport in via sodium symport periplasm, no gene assigned. PROTEIN_ASSOCIATION:AS40.fsa_assembly.RAST.CDS.547
- H plus [extracellular space] + BIOT [extracellular space] <=> H plus [cytosol_0] + BIOT [cytosol_0]. Biotin uptake, no gene assigned. PROTEIN_ASSOCIATION:Unknown
- H plus [extracellular space] + L Aspartate [extracellular space] <=> H plus [cytosol_0] + L Aspartate [cytosol_0]. TRANS RXNBWI 115637cemaizeexpL ASPARTATE, no gene assigned. PROTEIN_ASSOCIATION:Unknown
- H plus [extracellular space] + L Isoleucine [extracellular space] <=> H plus [cytosol_0] + L Isoleucine [cytosol_0]. TRANS RXNBWI 115637cemaizeexpILE, no gene assigned. PROTEIN_ASSOCIATION:Unknown
- H plus [extracellular space] + L Lysine [cytosol_0] <=> H plus [cytosol_0] + L Lysine [extracellular space]. L lysine transport out via proton antiport reversible, no gene assigned. PROTEIN_ASSOCIATION:Unknown
- H plus [extracellular space] + Folate [extracellular space] <=> H plus [cytosol_0] + Folate [cytosol_0]. folate transport via proton simport, no gene assigned. PROTEIN_ASSOCIATION:Unknown
- H plus [extracellular space] + S Adenosyl L methionine [extracellular space] <=> H plus [cytosol_0] + S Adenosyl L methionine [cytosol_0]. S adenosylmethionine permease SAM3, no gene assigned. PROTEIN_ASSOCIATION:Unknown
- H plus [extracellular space] + Spermidine [cytosol_0] <=> H plus [cytosol_0] + Spermidine [extracellular space]. spermidine transport in via proton antiport, no gene assigned. PROTEIN_ASSOCIATION:Unknown
- H plus [extracellular space] + L Glutamine [extracellular space] <=> H plus [cytosol_0] + L Glutamine [cytosol_0]. TRANS RXNBWI 115637cemaizeexpGLN, no gene assigned. PROTEIN_ASSOCIATION:Unknown
- H plus [extracellular space] + L Valine [extracellular space] <=> H plus [cytosol_0] + L Valine [cytosol_0]. TRANS RXNBWI 115637cemaizeexpVAL, no gene assigned. PROTEIN_ASSOCIATION:Unknown
- H plus [extracellular space] + L Methionine [extracellular space] <=> H plus [cytosol_0] + L Methionine [cytosol_0]. TRANS RXNBWI 115637cemaizeexpMET, no gene assigned. PROTEIN_ASSOCIATION:Unknown
- H plus [extracellular space] + Riboflavin [extracellular space] <=> H plus [cytosol_0] + Riboflavin [cytosol_0]. riboflavin transport in via proton symport, no gene assigned. PROTEIN_ASSOCIATION:Unknown
- H plus [cytosol_0] + 2 Cl [extracellular space] => H plus [extracellular space] + 2 Cl [cytosol_0]. Chlorideproton antiport, no gene assigned. PROTEIN_ASSOCIATION:Unknown
- H plus [cytosol_0] + Ca2 plus [extracellular space] => H plus [extracellular space] + Ca2 plus [cytosol_0]. calcium transport inout via proton antiporter, no gene assigned. PROTEIN_ASSOCIATION:Unknown
- K plus [cytosol_0] => K plus [extracellular space]. TRANS RXN 187ce, no gene assigned. PROTEIN_ASSOCIATION:(AS40.fsa_assembly.RAST.CDS.2141 or AS40.fsa_assembly.RAST.CDS.1689 or AS40.fsa_assembly.RAST.CDS.3057)
- Ubiquinol 8 [cytosol_0] + cytochrome bo ox [cytosol_0] => 2 H plus [extracellular space] + Ubiquinone 8 [cytosol_0] + cytochrome bo red [cytosol_0]. cytochrome bo reductase ubiquinol 2 protons, no gene assigned. PROTEIN_ASSOCIATION:Unknown
- O2 [extracellular space] => O2 [cytosol_0]. TRANS RXNAVI 26568ce, no gene assigned. PROTEIN_ASSOCIATION:Unknown
- CO2 [extracellular space] <=> CO2 [cytosol_0]. CO2 transporter via diffusion, no gene assigned. PROTEIN_ASSOCIATION:Unknown
- Phosphoenolpyruvate [cytosol_0] + D Glucose [extracellular space] => Pyruvate [cytosol_0] + D glucose 6 phosphate [cytosol_0]. D glucose transport via PEP Pyr PTS, no gene assigned. PROTEIN_ASSOCIATION:Unknown
- ATP [cytosol_0] + H2O [cytosol_0] + Pb [cytosol_0] => H plus [cytosol_0] + ADP [cytosol_0] + Phosphate [cytosol_0] + Pb [extracellular space]. Lead Pb plus 2 ABC transporter, no gene assigned. PROTEIN_ASSOCIATION:(AS40.fsa_assembly.RAST.CDS.762 or AS40.fsa_assembly.RAST.CDS.385)
- ATP [cytosol_0] + H2O [cytosol_0] + Cd2 plus [cytosol_0] => H plus [cytosol_0] + ADP [cytosol_0] + Phosphate [cytosol_0] + Cd2 plus [extracellular space]. Cadmium translocating P type ATPase, no gene assigned. PROTEIN_ASSOCIATION:(AS40.fsa_assembly.RAST.CDS.762 or AS40.fsa_assembly.RAST.CDS.385)
- ATP [cytosol_0] + H2O [cytosol_0] + Cbl [extracellular space] => H plus [cytosol_0] + ADP [cytosol_0] + Phosphate [cytosol_0] + Cbl [cytosol_0]. ABC 5 RXNcp, no gene assigned. PROTEIN_ASSOCIATION:((AS40.fsa_assembly.RAST.CDS.1107 or AS40.fsa_assembly.RAST.CDS.2274) or AS40.fsa_assembly.RAST.CDS.2272 or AS40.fsa_assembly.RAST.CDS.2273 or AS40.fsa_assembly.RAST.CDS.2271)
- ATP [cytosol_0] + H2O [cytosol_0] + Cys Gly [extracellular space] => H plus [cytosol_0] + ADP [cytosol_0] + Phosphate [cytosol_0] + Cys Gly [cytosol_0]. oligopeptide transporting ATPase, no gene assigned. PROTEIN_ASSOCIATION:(AS40.fsa_assembly.RAST.CDS.172 or AS40.fsa_assembly.RAST.CDS.1625 or AS40.fsa_assembly.RAST.CDS.2258)
- NH3 [extracellular space] <=> NH3 [cytosol_0]. TRANS RXN 173ce, no gene assigned. PROTEIN_ASSOCIATION:(AS40.fsa_assembly.RAST.CDS.1008 or AS40.fsa_assembly.RAST.CDS.1010)
- ATP [cytosol_0] + H2O [cytosol_0] + Ni2 plus [extracellular space] => H plus [cytosol_0] + ADP [cytosol_0] + Phosphate [cytosol_0] + Ni2 plus [cytosol_0]. nickel transport via ABC system, no gene assigned. PROTEIN_ASSOCIATION:AS40.fsa_assembly.RAST.CDS.1772
- Nicotinamide ribonucleotide [extracellular space] <=> Nicotinamide ribonucleotide [cytosol_0]. NMN permease periplasm, no gene assigned. PROTEIN_ASSOCIATION:AS40.fsa_assembly.RAST.CDS.1481
- Fe2 plus [cytosol_0] <=> Fe2 plus [extracellular space]. iron II transport via diffusion extracellular to periplasm, no gene assigned. PROTEIN_ASSOCIATION:AS40.fsa_assembly.RAST.CDS.1134
- ATP [cytosol_0] + H2O [cytosol_0] + fe3 [extracellular space] => H plus [cytosol_0] + ADP [cytosol_0] + Phosphate [cytosol_0] + fe3 [cytosol_0]. ATP phosphohydrolase ferric ion transporting, no gene assigned. PROTEIN_ASSOCIATION:Unknown
- Co2 plus [cytosol_0] <=> Co2 plus [extracellular space]. cobalt Co plus 2 transport via diffusion extracellular to periplasm, no gene assigned. PROTEIN_ASSOCIATION:AS40.fsa_assembly.RAST.CDS.3718
- ATP [cytosol_0] + H2O [cytosol_0] + Hg2 plus [cytosol_0] => H plus [cytosol_0] + ADP [cytosol_0] + Phosphate [cytosol_0] + Hg2 plus [extracellular space]. Mercury Hg plus 2 ABC transporter periplasm, no gene assigned. PROTEIN_ASSOCIATION:(AS40.fsa_assembly.RAST.CDS.762 or AS40.fsa_assembly.RAST.CDS.385)
- ATP [cytosol_0] + H2O [cytosol_0] + Mn2 plus [extracellular space] => H plus [cytosol_0] + ADP [cytosol_0] + Phosphate [cytosol_0] + Mn2 plus [cytosol_0]. ABC type manganese permease complex, no gene assigned. PROTEIN_ASSOCIATION:(AS40.fsa_assembly.RAST.CDS.1124 and AS40.fsa_assembly.RAST.CDS.1128 and AS40.fsa_assembly.RAST.CDS.1126 and AS40.fsa_assembly.RAST.CDS.1125)
- ATP [cytosol_0] + H2O [cytosol_0] + Vitamin B12 [extracellular space] => H plus [cytosol_0] + ADP [cytosol_0] + Phosphate [cytosol_0] + Vitamin B12 [cytosol_0]. Vitamin ABC transport, no gene assigned. PROTEIN_ASSOCIATION:(AS40.fsa_assembly.RAST.CDS.2272 or AS40.fsa_assembly.RAST.CDS.2273 or AS40.fsa_assembly.RAST.CDS.2271)
- Methanol [extracellular space] <=> Methanol [cytosol_0]. Methanol diffusion, no gene assigned. PROTEIN_ASSOCIATION:Unknown
- ATP [cytosol_0] + H2O [cytosol_0] + Calomide [extracellular space] => H plus [cytosol_0] + ADP [cytosol_0] + Phosphate [cytosol_0] + Calomide [cytosol_0]. Adenosylcobalamin transport via ABC system periplasm, no gene assigned. PROTEIN_ASSOCIATION:(AS40.fsa_assembly.RAST.CDS.2272 or AS40.fsa_assembly.RAST.CDS.2273 or AS40.fsa_assembly.RAST.CDS.2271)
- ATP [cytosol_0] + H2O [cytosol_0] + Ala [extracellular space] => H plus [cytosol_0] + ADP [cytosol_0] + Phosphate [cytosol_0] + Ala [cytosol_0]. D alanyl D alanine DalaDala transport via ABC system periplasm, no gene assigned. PROTEIN_ASSOCIATION:(AS40.fsa_assembly.RAST.CDS.172 or AS40.fsa_assembly.RAST.CDS.1625 or AS40.fsa_assembly.RAST.CDS.2258)
- Pyridoxal [extracellular space] <=> Pyridoxal [cytosol_0]. Pyridoxal transport, no gene assigned. PROTEIN_ASSOCIATION:Unknown
- Niacin [extracellular space] <=> Niacin [cytosol_0]. Nicotinate transport Plasma membrane, no gene assigned. PROTEIN_ASSOCIATION:Unknown
- 1 2 Diacyl sn glycerol dioctadecanoyl [extracellular space] => 1 2 Diacyl sn glycerol dioctadecanoyl [cytosol_0]. 1 2 diacylglycerol transport via flipping periplasm to cytoplasm n C18 0, no gene assigned. PROTEIN_ASSOCIATION:Unknown
- ATP [cytosol_0] + H2O [cytosol_0] + Cu2 plus [cytosol_0] => H plus [cytosol_0] + ADP [cytosol_0] + Phosphate [cytosol_0] + Cu2 plus [extracellular space]. Copper transporting ATPase, no gene assigned. PROTEIN_ASSOCIATION:(3B05.fsa_assembly.RAST.CDS.1568 or 3B05.fsa_assembly.RAST.CDS.2338)
- ATP [cytosol_0] + H2O [cytosol_0] + Cu2 plus [extracellular space] => H plus [cytosol_0] + ADP [cytosol_0] + Phosphate [cytosol_0] + Cu2 plus [cytosol_0]. Copper transport via ABC system, no gene assigned. PROTEIN_ASSOCIATION:(3B05.fsa_assembly.RAST.CDS.2338 or 3B05.fsa_assembly.RAST.CDS.1568)
- ATP [cytosol_0] + H2O [cytosol_0] + Mg [extracellular space] => H plus [cytosol_0] + ADP [cytosol_0] + Phosphate [cytosol_0] + Mg [cytosol_0]. Mg2 plus importing ATPase, no gene assigned. PROTEIN_ASSOCIATION:Unknown
- Mg [cytosol_0] <=> Mg [extracellular space]. TRANS RXN 141ce, no gene assigned. PROTEIN_ASSOCIATION:3B05.fsa_assembly.RAST.CDS.823
- ATP [cytosol_0] + H2O [cytosol_0] + Cu2 plus [cytosol_0] => H plus [cytosol_0] + ADP [cytosol_0] + Phosphate [cytosol_0] + Cu2 plus [extracellular space]. Copper transporting ATPase, no gene assigned. PROTEIN_ASSOCIATION:(AS40.fsa_assembly.RAST.CDS.385 or AS40.fsa_assembly.RAST.CDS.762 or AS40.fsa_assembly.RAST.CDS.337)
- ATP [cytosol_0] + H2O [cytosol_0] + Cu2 plus [extracellular space] => H plus [cytosol_0] + ADP [cytosol_0] + Phosphate [cytosol_0] + Cu2 plus [cytosol_0]. Copper transport via ABC system, no gene assigned. PROTEIN_ASSOCIATION:(AS40.fsa_assembly.RAST.CDS.337 or AS40.fsa_assembly.RAST.CDS.385 or AS40.fsa_assembly.RAST.CDS.762)
- ATP [cytosol_0] + H2O [cytosol_0] + Mg [extracellular space] => H plus [cytosol_0] + ADP [cytosol_0] + Phosphate [cytosol_0] + Mg [cytosol_0]. Mg2 plus importing ATPase, no gene assigned. PROTEIN_ASSOCIATION:Unknown
- Mg [cytosol_0] <=> Mg [extracellular space]. TRANS RXN 141ce, no gene assigned. PROTEIN_ASSOCIATION:AS40.fsa_assembly.RAST.CDS.3718